Lactobacillus kunkeei EFB6 (Tjmoutinho/Lactobacillus): Peptidoglycan biosynthesis
Organism: Apilactobacillus kunkeei EFB6
7 reactions and 4 genes.
The model file names no subsystems; reactions are grouped by the subsystem or pathway that their identifiers have in BiGG, VMH, KEGG or MetaCyc, so a group may be only a fragment of its pathway.

1. UDP-N-acetylmuramoyl-L-alanyl-D-glutamate:L-lysine gamma-ligase (ADP-forming) (rxn02009_c), EC 6.3.2.7
   ATP + L-Lysine + UDP-N-acetylmuramoyl-L-alanyl-D-glutamate ⇌ ADP + Phosphate + H+ + UDP-N-acetylmuramoyl-L-alanyl-D-glutamyl-L-lysine  (cytosol)
   Genes: 1419324_._3_._peg_._1339

2. Undecaprenyl-diphosphate phosphohydrolase (rxn03901_c), EC 3.6.1.27
   H2O + Bactoprenyl diphosphate → Phosphate + 2 H+ + Undecaprenylphosphate  (cytosol)

3. UDPMurAc(oyl-L-Ala-D-gamma-Glu-L-Lys-D-Ala-D-Ala):undecaprenyl-phosphate phospho-N-acetylmuramoyl-pentapeptide-transferase (rxn03903_c), EC 2.7.8.13
   Undecaprenylphosphate + UDPMurAc(oyl-L-Ala-D-gamma-Glu-L-Lys-D-Ala-D-Ala) ⇌ UMP + MurAc(oyl-L-Ala-D-gamma-Glu-L-Lys-D-Ala-D-Ala)-diphospho- undecaprenol  (cytosol)
   Genes: 1419324_._3_._peg_._704

4. UDP-N-acetylmuramoyl-L-alanyl-gamma-D-glutamyl-meso-2,6-diaminopimeloyl-D-alanyl-D-alanine:undecaprenyl-phosphate phospho-N-acetylmuramoyl-pentapeptide-transferase (rxn03904_c), EC 2.7.8.13
   Undecaprenylphosphate + UDP-N-acetylmuramoyl-L-alanyl-D-glutamyl-6-carboxy-L-lysyl-D-alanyl- D-alanine ⇌ UMP + Undecaprenyl-diphospho-N-acetylmuramoyl-L-alanyl-D-glutamyl-meso-2-6-diaminopimeloyl-D-alanyl-D-alanine  (cytosol)
   Genes: 1419324_._3_._peg_._704

5. UDP-N-acetyl-D-glucosamine:undecaprenyl-diphospho-N-acetylmuramoyl-L-alanyl-gamma-D-glutamyl-meso-2,6-diaminopimeloyl-D-alanyl-D-alanine 4-beta-N-acetylglucosaminlytransferase (rxn03408_c), EC 2.4.1.227
   UDP-N-acetylglucosamine + Undecaprenyl-diphospho-N-acetylmuramoyl-L-alanyl-D-glutamyl-meso-2-6-diaminopimeloyl-D-alanyl-D-alanine ⇌ UDP + Undecaprenyl-diphospho-N-acetylmuramoyl--N-acetylglucosamine-L-ala-D-glu-meso-2-6-diaminopimeloyl-D-ala-D-ala  (cytosol)
   Genes: 1419324_._3_._peg_._702

6. UDP-N-acetyl-D-glucosamine:N-acetyl-alpha-D-muramyl(oyl-L-Ala-gamma-D-Glu-L-Lys-D-Ala-D-Ala)-diphosphoundecaprenol 4-beta-N-acetylglucosaminlytransferase (rxn03933_c), EC 2.4.1.227
   UDP-N-acetylglucosamine + MurAc(oyl-L-Ala-D-gamma-Glu-L-Lys-D-Ala-D-Ala)-diphospho- undecaprenol ⇌ UDP + Undecaprenyl-diphospho-N-acetylmuramoyl-(N-acetylglucosamine)-L-alanyl-gamma-D-glutamyl-L-lysyl-D-alanyl-D-alanine  (cytosol)
   Genes: 1419324_._3_._peg_._702

7. Undecaprenyl-diphospho-N-acetylmuramoyl-(N-acetylglucosamine)-L-alanyl-gamma-D-glutamyl-L-lysyl-D-alanyl-D-alanine:ammonia ligase (ADP-forming) (rxn03407_c), EC 6.3.5.-
   ATP + NH3 + Undecaprenyl-diphospho-N-acetylmuramoyl-(N-acetylglucosamine)-L-alanyl-gamma-D-glutamyl-L-lysyl-D-alanyl-D-alanine → ADP + Phosphate + H+ + Undecaprenyl-diphospho-N-acetylmuramoyl-(N-acetylglucosamine)-L-alanyl-D-isoglutaminyl-L-lysyl-D-alanyl-D-alanine  (cytosol)
   Genes: 1419324_._3_._peg_._1347

Genes: 1419324_._3_._peg_._702, 1419324_._3_._peg_._704, 1419324_._3_._peg_._1339, 1419324_._3_._peg_._1347